One subsystem of 28449.59 (emmamglass/PATHGENN), a genome-scale metabolic model of Neisseria subflava: 9 reactions and 10 genes.
The model file names no subsystems; reactions are grouped by the subsystem or pathway that their identifiers have in BiGG, VMH, KEGG or MetaCyc, so a group may be only a fragment of its pathway.
Identifiers like slq:M495_18030 are KEGG genes, often of other species, which seem to stand in for this genome's matching genes.

1. Acetyl-CoA:aralkylamine N-acetyltransferase, EC 2.3.1.87
   Acetyl-CoA + Serotonin => N-Acetylserotonin + CoA + H+  (cytosol)
   Genes: slq:M495_18030

2. Indole Acetamide Hydrolase, EC 3.5.1.4
   Indole-3-acetamide + H2O => Indoleacetate + NH3  (cytosol)
   Genes: lagg:B0E33_10030 or vei:Veis_0353

3. Indole-3-acetaldehyde:NAD+ oxidoreductase, EC 1.2.1.3
   Indoleacetaldehyde + H2O + NAD <=> NADH + 2 H+ + Indoleacetate  (cytosol)
   Genes: nsf:FAH66_01885

4. 3-Indoleacetonitrile aminohydrolase, EC 3.5.5.1
   3-Indoleacetonitrile + 2 H2O <=> NH3 + Indoleacetate  (cytosol)
   Genes: pse:NH8B_1273

5. 5-Hydroxyindoleacetaldehyde:NAD+ oxidoreductase, EC 1.2.1.3
   5-Hydroxyindoleacetaldehyde + H2O + NAD <=> 5-Hydroxyindoleacetate + NADH + 2 H+  (cytosol)
   Genes: nsf:FAH66_01885

6. 3-Hydroxyanthranilate:oxygen 3,4-oxidoreductase (decyclizing), EC 1.13.11.6
   3-Hydroxyanthranilate + O2 => 2-Amino-3-carboxymuconate semialdehyde  (cytosol)
   Genes: xba:C7S18_00560

7. Hydorogen-peroxide:hydrogen-peroxide oxidoreductase, EC 1.11.1.21, 1.11.1.6
   4 O2 + 2 3-Hydroxyanthranilate => 2 O2- + Cinnavalininate + 2 H2O2 + 2 H+  (cytosol)
   Genes: nms:NMBM01240355_0222

8. 2-Aminomuconate Aminohydrolase, EC 3.5.99.5
   o-Aminomuconate + H2O => NH3 + 4-Oxalocrotonate  (cytosol)
   Genes: rme:Rmet_5203 or lug:FPZ22_13385

9. 2-Oxoadipate Dehydrogenase Complex, EC 1.2.4.2, 1.8.1.4, 2.3.1.61
   NAD + CoA + 2-Oxoadipate <=> Glutaryl-CoA + NADH + CO2  (cytosol)
   Genes: nsf:FAH66_01230

Genes: slq:M495_18030, lagg:B0E33_10030, vei:Veis_0353, nsf:FAH66_01885, xba:C7S18_00560, pse:NH8B_1273, nms:NMBM01240355_0222, rme:Rmet_5203, lug:FPZ22_13385, nsf:FAH66_01230

Subsystem: Tryptophan metabolism